# Aminoacyl-tRNA biosynthesis - Moraxella sp. K02
KEGG pathway mork00970
Organism: Moraxella sp. K02 (Prokaryotes > Bacteria > other Gammaproteobacteria > Moraxella)
Genes are placed on KEGG's reference pathway by orthology. The organism may not use every step.
Only part of this genome's gene assignments is listed here.
Class: Genetic Information Processing > Translation

[Reactions]
  L-Tyrosine => L-Tyrosyl-tRNA(Tyr). ATP + L-Tyrosine + tRNA(Tyr) <=> AMP + Diphosphate + L-Tyrosyl-tRNA(Tyr) (R02918, EC 6.1.1.1). Catalysed by tyrosyl-tRNA synthetase: tyrS (MOXK02_21860).
  L-Alanine => L-Alanyl-tRNA. ATP + L-Alanine + tRNA(Ala) <=> AMP + Diphosphate + L-Alanyl-tRNA (R03038, EC 6.1.1.7). Catalysed by alanyl-tRNA synthetase: alaS (MOXK02_13050).
  L-Arginine => L-Arginyl-tRNA(Arg). ATP + L-Arginine + tRNA(Arg) <=> AMP + Diphosphate + L-Arginyl-tRNA(Arg) (R03646, EC 6.1.1.19). Catalysed by arginyl-tRNA synthetase: argS (MOXK02_01100).
  L-Asparaginyl-tRNA(Asn) => L-Aspartyl-tRNA(Asn). L-Asparaginyl-tRNA(Asn) + L-Glutamate + Orthophosphate + ADP <=> L-Aspartyl-tRNA(Asn) + L-Glutamine + ATP + H2O (R04212, EC 6.3.5.6). Catalysed by aspartyl-tRNA(Asn)/glutamyl-tRNA(Gln) amidotransferase subunit A: gatA (MOXK02_16930); aspartyl-tRNA(Asn)/glutamyl-tRNA(Gln) amidotransferase subunit B: gatB (MOXK02_16940); aspartyl-tRNA(Asn)/glutamyl-tRNA(Gln) amidotransferase subunit C: gatC (MOXK02_16920).
  L-Cysteine => L-Cysteinyl-tRNA(Cys). ATP + L-Cysteine + tRNA(Cys) <=> AMP + Diphosphate + L-Cysteinyl-tRNA(Cys) (R03650, EC 6.1.1.16). Catalysed by cysteinyl-tRNA synthetase: cysS (MOXK02_09550).
  Glutaminyl-tRNA => L-Glutamyl-tRNA(Gln). Glutaminyl-tRNA + L-Glutamate + Orthophosphate + ADP <=> L-Glutamyl-tRNA(Gln) + L-Glutamine + ATP + H2O (R03905, EC 6.3.5.7). Catalysed by aspartyl-tRNA(Asn)/glutamyl-tRNA(Gln) amidotransferase subunit A: gatA; aspartyl-tRNA(Asn)/glutamyl-tRNA(Gln) amidotransferase subunit B: gatB; aspartyl-tRNA(Asn)/glutamyl-tRNA(Gln) amidotransferase subunit C: gatC.
  Glycine => Glycyl-tRNA(Gly). ATP + Glycine + tRNA(Gly) <=> AMP + Diphosphate + Glycyl-tRNA(Gly) (R03654, EC 6.1.1.14). Catalysed by glycyl-tRNA synthetase alpha chain: glyQ (MOXK02_19570); glycyl-tRNA synthetase beta chain: glyS (MOXK02_19550).
  L-Histidine => L-Histidyl-tRNA(His). ATP + L-Histidine + tRNA(His) <=> AMP + Diphosphate + L-Histidyl-tRNA(His) (R03655, EC 6.1.1.21). Catalysed by histidyl-tRNA synthetase: hisS (MOXK02_11630).
  L-Leucine => L-Leucyl-tRNA. ATP + L-Leucine + tRNA(Leu) <=> AMP + Diphosphate + L-Leucyl-tRNA (R03657, EC 6.1.1.4). Catalysed by leucyl-tRNA synthetase: leuS (MOXK02_14330).
  L-Lysine => L-Lysyl-tRNA. ATP + L-Lysine + tRNA(Lys) <=> AMP + Diphosphate + L-Lysyl-tRNA (R03658, EC 6.1.1.6). Catalysed by lysyl-tRNA synthetase, class II: lysS (MOXK02_13480).
  L-Methionine => L-Methionyl-tRNA. ATP + L-Methionine + tRNA(Met) <=> AMP + Diphosphate + L-Methionyl-tRNA (R03659, EC 6.1.1.10). Catalysed by methionyl-tRNA synthetase: metG (MOXK02_07190).
  L-Methionyl-tRNA + 10-Formyltetrahydrofolate <=> Tetrahydrofolate + N-Formylmethionyl-tRNA (R03940, EC 2.1.2.9). Catalysed by methionyl-tRNA formyltransferase: fmt (MOXK02_22200).
  L-Phenylalanine => L-Phenylalanyl-tRNA(Phe). ATP + L-Phenylalanine + tRNA(Phe) <=> AMP + Diphosphate + L-Phenylalanyl-tRNA(Phe) (R03660, EC 6.1.1.20). Catalysed by phenylalanyl-tRNA synthetase alpha chain: pheS (MOXK02_02470); phenylalanyl-tRNA synthetase beta chain: pheT (MOXK02_02480).
  L-Proline => L-Prolyl-tRNA(Pro). ATP + L-Proline + tRNA(Pro) <=> AMP + Diphosphate + L-Prolyl-tRNA(Pro) (R03661, EC 6.1.1.15). Catalysed by prolyl-tRNA synthetase: MOXK02_02830.
  L-Serine => L-Seryl-tRNA(Ser). ATP + L-Serine + tRNA(Ser) <=> AMP + Diphosphate + L-Seryl-tRNA(Ser) (R03662, EC 6.1.1.11). Catalysed by seryl-tRNA synthetase: serS (MOXK02_12780).
  L-Threonine => L-Threonyl-tRNA(Thr). ATP + L-Threonine + tRNA(Thr) <=> AMP + Diphosphate + L-Threonyl-tRNA(Thr) (R03663, EC 6.1.1.3). Catalysed by threonyl-tRNA synthetase: thrS (MOXK02_01700).
  L-Tryptophan => L-Tryptophanyl-tRNA(Trp). ATP + L-Tryptophan + tRNA(Trp) <=> AMP + Diphosphate + L-Tryptophanyl-tRNA(Trp) (R03664, EC 6.1.1.2). Catalysed by tryptophanyl-tRNA synthetase: trpS (MOXK02_06630).
  L-Aspartate => L-Aspartyl-tRNA(Asp). tRNA(Asp) + L-Aspartate + ATP <=> L-Aspartyl-tRNA(Asp) + Diphosphate + AMP (R05577, EC 6.1.1.12). Catalysed by aspartyl-tRNA synthetase: aspS (MOXK02_08680).
  L-Glutamate => L-Glutamyl-tRNA(Glu). tRNA(Glu) + L-Glutamate + ATP <=> L-Glutamyl-tRNA(Glu) + Diphosphate + AMP (R05578, EC 6.1.1.17). Catalysed by glutamyl-tRNA synthetase: gltX (MOXK02_20540).
  L-Serine => L-Seryl-tRNA(Sec). ATP + L-Serine + tRNA(Sec) <=> AMP + Diphosphate + L-Seryl-tRNA(Sec) (R08218, EC 6.1.1.11). Catalysed by seryl-tRNA synthetase: serS.

[Other genes on the map]
  MOXK02_t00200: tRNA-His [K14226]
  MOXK02_t00040: tRNA-Ile [K14227]
  MOXK02_t00110: tRNA-Tyr [K14236]
